Pathway: Pantothenate and CoA biosynthesis - Lacticaseibacillus rhamnosus LOCK908
KEGG pathway lrc00770
Organism: Lacticaseibacillus rhamnosus LOCK908 (Prokaryotes > Bacteria > Bacilli > Lacticaseibacillus)
Derived from the reference map by orthology, which does not show that the pathway is active here.
Class: Metabolism > Metabolism of cofactors and vitamins

[Coenzyme A biosynthesis, pantothenate => CoA (module M00120, complete in this genome)]
1) Pantothenate => D-4'-Phosphopantothenate. ATP + Pantothenate <=> ADP + D-4'-Phosphopantothenate (R03018, EC 2.7.1.33). Catalysed by type I pantothenate kinase: LOCK908_2031.
2) D-4'-Phosphopantothenate => (R)-4'-Phosphopantothenoyl-L-cysteine. CTP + D-4'-Phosphopantothenate + L-Cysteine <=> CMP + Diphosphate + (R)-4'-Phosphopantothenoyl-L-cysteine (R04231, EC 6.3.2.5). Catalysed by phosphopantothenoylcysteine decarboxylase / phosphopantothenate---cysteine ligase: LOCK908_1709.
3) (R)-4'-Phosphopantothenoyl-L-cysteine => Pantetheine 4'-phosphate. (R)-4'-Phosphopantothenoyl-L-cysteine <=> Pantetheine 4'-phosphate + CO2 (R03269, EC 4.1.1.36). Catalysed by phosphopantothenoylcysteine decarboxylase / phosphopantothenate---cysteine ligase: LOCK908_1709.
4) Pantetheine 4'-phosphate <=> Dephospho-CoA. ATP + Pantetheine 4'-phosphate <=> Diphosphate + Dephospho-CoA (R03035, EC 2.7.7.3). Catalysed by pantetheine-phosphate adenylyltransferase: LOCK908_1385.
5) Dephospho-CoA => CoA. ATP + Dephospho-CoA <=> ADP + CoA (R00130, EC 2.7.1.24). Catalysed by dephospho-CoA kinase: LOCK908_1792.

[Further reactions]
* L-Valine <=> 3-Methyl-2-oxobutanoic acid. L-Valine + 2-Oxoglutarate <=> 3-Methyl-2-oxobutanoic acid + L-Glutamate (R01214, EC 2.6.1.42). Catalysed by branched-chain amino acid aminotransferase: LOCK908_2094.
* CoA + Apo-[acyl-carrier protein] => Acyl-carrier protein + Adenosine 3',5'-bisphosphate. CoA + Apo-[acyl-carrier protein] <=> Adenosine 3',5'-bisphosphate + Acyl-carrier protein (R01625, EC 2.7.8.7). Catalysed by holo-[acyl-carrier protein] synthase: LOCK908_2616.
* Pyruvate => (S)-2-Acetolactate. (S)-2-Acetolactate + CO2 <=> 2 Pyruvate (R00226, EC 2.2.1.6). Catalysed by acetolactate synthase I/II/III large subunit: LOCK908_1941.
* Pantetheine => Pantetheine 4'-phosphate. ATP + Pantetheine <=> ADP + Pantetheine 4'-phosphate (R02971, EC 2.7.1.33). Catalysed by type I pantothenate kinase: LOCK908_2031.
* N-((R)-Pantothenoyl)-L-cysteine => (R)-4'-Phosphopantothenoyl-L-cysteine. ATP + N-((R)-Pantothenoyl)-L-cysteine <=> ADP + (R)-4'-Phosphopantothenoyl-L-cysteine (R04391, EC 2.7.1.33). Catalysed by type I pantothenate kinase: LOCK908_2031.

[Modules complete in this genome]
* Coenzyme A biosynthesis, pantothenate => CoA (M00120)
